One subsystem of KBase model GCF_000253275.1, a genome-scale metabolic model of Flavobacterium branchiophilum FL-15: 5 reactions and 4 genes.
The model file names no subsystems; reactions are grouped by the subsystem or pathway that their identifiers have in BiGG, VMH, KEGG or MetaCyc, so a group may be only a fragment of its pathway.

1. Undecaprenyl-diphosphate phosphohydrolase, EC 3.6.1.27
   H2O + Bactoprenyl diphosphate → Phosphate + 2 H+ + Undecaprenylphosphate  (cytosol)
   Genes: FBFL15_RS13830

2. UDPMurAc(oyl-L-Ala-D-gamma-Glu-L-Lys-D-Ala-D-Ala):undecaprenyl-phosphate phospho-N-acetylmuramoyl-pentapeptide-transferase, EC 2.7.8.13
   Undecaprenylphosphate + UDPMurAc(oyl-L-Ala-D-gamma-Glu-L-Lys-D-Ala-D-Ala) ⇌ UMP + MurAc(oyl-L-Ala-D-gamma-Glu-L-Lys-D-Ala-D-Ala)-diphospho- undecaprenol  (cytosol)
   Genes: FBFL15_RS03580

3. UDP-N-acetylmuramoyl-L-alanyl-gamma-D-glutamyl-meso-2,6-diaminopimeloyl-D-alanyl-D-alanine:undecaprenyl-phosphate phospho-N-acetylmuramoyl-pentapeptide-transferase, EC 2.7.8.13
   Undecaprenylphosphate + UDP-N-acetylmuramoyl-L-alanyl-D-glutamyl-6-carboxy-L-lysyl-D-alanyl- D-alanine ⇌ UMP + Undecaprenyl-diphospho-N-acetylmuramoyl-L-alanyl-D-glutamyl-meso-2-6-diaminopimeloyl-D-alanyl-D-alanine  (cytosol)
   Genes: FBFL15_RS03580

4. UDP-N-acetyl-D-glucosamine:undecaprenyl-diphospho-N-acetylmuramoyl-L-alanyl-gamma-D-glutamyl-meso-2,6-diaminopimeloyl-D-alanyl-D-alanine 4-beta-N-acetylglucosaminlytransferase, EC 2.4.1.227
   UDP-N-acetylglucosamine + Undecaprenyl-diphospho-N-acetylmuramoyl-L-alanyl-D-glutamyl-meso-2-6-diaminopimeloyl-D-alanyl-D-alanine ⇌ UDP + Undecaprenyl-diphospho-N-acetylmuramoyl--N-acetylglucosamine-L-ala-D-glu-meso-2-6-diaminopimeloyl-D-ala-D-ala  (cytosol)
   Genes: FBFL15_RS01350 and FBFL15_RS03595

5. UDP-N-acetyl-D-glucosamine:N-acetyl-alpha-D-muramyl(oyl-L-Ala-gamma-D-Glu-L-Lys-D-Ala-D-Ala)-diphosphoundecaprenol 4-beta-N-acetylglucosaminlytransferase, EC 2.4.1.227
   UDP-N-acetylglucosamine + MurAc(oyl-L-Ala-D-gamma-Glu-L-Lys-D-Ala-D-Ala)-diphospho- undecaprenol ⇌ UDP + Undecaprenyl-diphospho-N-acetylmuramoyl-(N-acetylglucosamine)-L-alanyl-gamma-D-glutamyl-L-lysyl-D-alanyl-D-alanine  (cytosol)
   Genes: FBFL15_RS01350 and FBFL15_RS03595

Genes: FBFL15_RS01350, FBFL15_RS03595, FBFL15_RS03580, FBFL15_RS13830

Subsystem: Peptidoglycan biosynthesis